simulation_71 (FioSysBio/findtargetsweb): Glycerophospholipid metabolism
Organism: Pseudomonas aeruginosa PAO1
7 reactions and 6 genes.
The model file names no subsystems; reactions are grouped by the subsystem or pathway that their identifiers have in BiGG, VMH, KEGG or MetaCyc, so a group may be only a fragment of its pathway.

- H2O + Glycerophosphoethanolamine => Glycerol-3-phosphate + Aminoethanol in the cytoplasm. Glycerophosphodiester phosphodiesterase (Glycerophosphoethanolamine) (EC 3.1.4.2, 3.1.4.46), encoded by glpQ.
- FAD + Glycerol-3-phosphate => Glycerone-phosphate + FADH2 in the cytoplasm. sn-Glycerol-3-phosphate:(acceptor) 2-oxidoreductase (EC 1.1.5.3, 1.1.99.5), encoded by glpD or PA3025.
- Glycerone-phosphate + FADH2 => FAD + Glycerol-3-phosphate in the cytoplasm. sn-Glycerol-3-phosphate:(acceptor) 2-oxidoreductase (EC 1.1.5.3, 1.1.99.5), encoded by glpD or PA3025.
- NADH + H+ + Glycerone-phosphate => NAD + Glycerol-3-phosphate in the cytoplasm. glycerol-3-phosphate dehydrogenase (NAD) (EC 1.1.1.8, 1.1.1.94), encoded by gpsA.
- NADPH + H+ + Glycerone-phosphate => NADP + Glycerol-3-phosphate in the cytoplasm. glycerol-3-phosphate dehydrogenase (NADP) (EC 1.1.1.94), encoded by gpsA.
- Aminoethanol => NH3 + Acetaldehyde in the cytoplasm. Ethanolamine ammonia-lyase (EC 4.3.1.7), encoded by eutB and PA4025.
- H2O + Glycerophosphocholine => Glycerol-3-phosphate + Choline in the cytoplasm. Glycerophosphodiester phosphodiesterase (sn-Glycero-3-phosphocholine) (EC 3.1.4.2, 3.1.4.46), encoded by glpQ.

Genes: glpD, PA3025, gpsA, eutB, PA4025, glpQ